BbovisT2Bo (maureencarey/paradigm): Cofactor and Prosthetic Group Biosynthesis
Organism: an organism or community that the file does not name
62 reactions and 45 genes.
The model file names no subsystems; reactions are grouped by the subsystem or pathway that their identifiers have in BiGG, VMH, KEGG or MetaCyc, so a group may be only a fragment of its pathway.

1. Erythrose 4-phosphate dehydrogenase (E4PD), EC 1.2.1.72
   D-Erythrose 4-phosphate + H2O + NAD+ -> 4-Phospho-D-erythronate + 2 H+ + NADH  (cytosol)
   Genes: BBOV_II002540-t26_1-p1
   Rhea 12058, 12059; KEGG R01825; MetaNetX MNXR97842

2. Glutamyl-tRNA synthetase (GLUTRS), EC 6.1.1.24, 6.1.1.17
   ATP + L-Glutamate + TRNA (Glu) -> AMP + L-Glutamyl-tRNA(Glu) + Diphosphate  (cytosol)
   Genes: BBOV_III011840-t26_1-p1 or BBOV_IV010640-t26_1-p1
   KEGG R05578; MetaNetX MNXR100295

3. Glutathione oxidoreductase (GTHOr), EC 1.8.1.7
   Oxidized glutathione + H+ + NADPH -> 2 Reduced glutathione + NADP+  (cytosol)
   Genes: BBOV_I002190-t26_1-p1 or BBOV_II007360-t26_1-p1 or BBOV_II007430-t26_1-p1
   Rhea 11740, 11743; KEGG R00115; MetaNetX MNXR100098

4. Lipoate-ATP adenylate transferase (LIPATPT), EC 2.7.7.63, 6.3.1.20
   ATP + Lipoate -> Lipoyl-AMP + Diphosphate  (cytosol)
   Genes: BBOV_I003930-t26_1-p1
   Rhea 12915, 12913; KEGG R07770; MetaNetX MNXR101081

5. Lipoyl-adenylate protein ligase (LIPAMPL)
   Lipoyl-AMP -> AMP + Lipoate (protein bound)  (cytosol)
   Genes: BBOV_I003930-t26_1-p1
   MetaNetX MNXR101080

6. Molybdopterin synthase sulfurylase (MPTSS)
   ATP + H+ + MoaD Protein with carboxylate -> MoaD Protein with bound AMP + Diphosphate  (cytosol)
   Genes: BBOV_IV001050-t26_1-p1
   MetaNetX MNXR101736

7. MoaD sulfuration (nadh, assumed) (MOADSUx)
   IscS with bound sulfur + MoaD Protein with bound AMP + NADH -> AMP + IscS sulfur acceptor protein + MoaD Protein with thiocarboxylate + NAD+  (cytosol)
   Genes: BBOV_I002660-t26_1-p1
   MetaNetX MNXR101682

8. ISC Cysteine desulfuration (ICYSDS)
   L-Cysteine + IscS sulfur acceptor protein -> L-Alanine + IscS with bound sulfur  (cytosol)
   Genes: BBOV_I002660-t26_1-p1
   MetaNetX MNXR100790

9. Alanine transaminase (ALATA_L2)
   L-Alanine + Pyridoxal 5'-phosphate -> Pyridoxamine 5'-phosphate + Pyruvate  (cytosol)
   Genes: BBOV_IV005840-t26_1-p1
   Rhea 30025, 30026; MetaNetX MNXR95699

10. 1-deoxy-D-xylulose 5-phosphate synthase (DXPS), EC 2.2.1.7
   Glyceraldehyde 3-phosphate + H+ + Pyruvate -> CO2 + 1-deoxy-D-xylulose 5-phosphate  (cytosol)
   Genes: BBOV_III002600-t26_1-p1
   Rhea 12605, 12607; KEGG R05636; MetaNetX MNXR97831

11. 1-deoxy-D-xylulose reductoisomerase (DXPRIi), EC 1.1.1.267
   1-deoxy-D-xylulose 5-phosphate + H+ + NADPH -> 2-C-methyl-D-erythritol 4-phosphate + NADP+  (cytosol)
   Genes: BBOV_III010740-t26_1-p1
   Rhea 13717, 13720; KEGG R05688; MetaNetX MNXR97830

12. 2-C-methyl-D-erythritol 4-phosphate cytidylyltransferase (MEPCT), EC 2.7.7.60
   2-C-methyl-D-erythritol 4-phosphate + CTP + H+ -> 4-(cytidine 5'-diphospho)-2-C-methyl-D-erythritol + Diphosphate  (cytosol)
   Genes: BBOV_III003490-t26_1-p1
   Rhea 13430, 13432; KEGG R05633; MetaNetX MNXR96807

13. 4-(cytidine 5'-diphospho)-2-C-methyl-D-erythritol kinase (CDPMEK), EC 2.7.1.148
   4-(cytidine 5'-diphospho)-2-C-methyl-D-erythritol + ATP -> 2-phospho-4-(cytidine 5'-diphospho)-2-C-methyl-D-erythritol + ADP + H+  (cytosol)
   Rhea 18438, 18440; KEGG R05634; MetaNetX MNXR96558

14. 2-C-methyl-D-erythritol 2,4-cyclodiphosphate synthase (MECDPS), EC 4.6.1.12
   2-phospho-4-(cytidine 5'-diphospho)-2-C-methyl-D-erythritol -> 2-C-methyl-D-erythritol 2,4-cyclodiphosphate + CMP  (cytosol)
   Genes: BBOV_IV002810-t26_1-p1
   Rhea 23866, 23864; KEGG R05637; MetaNetX MNXR101424

15. 2C-methyl-D-erythritol 2,4 cyclodiphosphate dehydratase (MECDPDH5)
   2-C-methyl-D-erythritol 2,4-cyclodiphosphate + 2 Flavodoxin reduced + H+ -> 2 Flavodoxin semi oxidized + 1-hydroxy-2-methyl-2-(E)-butenyl 4-diphosphate + H2O  (cytosol)
   Genes: BBOV_II006930-t26_1-p1
   MetaNetX MNXR101450

16. 1-hydroxy-2-methyl-2-(E)-butenyl 4-diphosphate reductase (dmpp) (DMPPS), EC 1.17.1.2
   1-hydroxy-2-methyl-2-(E)-butenyl 4-diphosphate + H+ + NADH -> Dimethylallyl diphosphate + H2O + NAD+  (cytosol)
   Genes: BBOV_III001660-t26_1-p1
   MetaNetX MNXR97524

17. Dimethylallyltranstransferase (DMATT), EC 2.5.1.1
   Dimethylallyl diphosphate + Isopentenyl diphosphate -> Geranyl diphosphate + Diphosphate  (cytosol)
   Genes: BBOV_I000120-t26_1-p1
   Rhea 22408, 22409; KEGG R01658; MetaNetX MNXR97512

18. Geranyltranstransferase (GRTT), EC 2.5.1.10
   Geranyl diphosphate + Isopentenyl diphosphate -> Farnesyl diphosphate + Diphosphate  (cytosol)
   Genes: BBOV_I000120-t26_1-p1 or BBOV_IV002310-t26_1-p1
   Rhea 19361, 19362; KEGG R02003; MetaNetX MNXR99634

19. Octaprenyl pyrophosphate synthase (OCTDPS), EC 2.5.1.90
   Farnesyl diphosphate + 5 Isopentenyl diphosphate -> All-trans-Octaprenyl diphosphate + 5 Diphosphate  (cytosol)
   Genes: BBOV_IV007310-t26_1-p1
   Rhea 27801, 27798; KEGG R09248; MetaNetX MNXR102153

20. Hydroxybenzoate octaprenyltransferase (HBZOPT), EC 2.5.1.39
   4-Hydroxybenzoate + All-trans-Octaprenyl diphosphate -> 3-Octaprenyl-4-hydroxybenzoate + Diphosphate  (cytosol)
   Genes: BBOV_III000400-t26_1-p1
   Rhea 27782, 27785; KEGG R05615; MetaNetX MNXR100566

21. Undecaprenyl diphosphate synthase (UDCPDPS), EC 2.5.1.31
   Farnesyl diphosphate + 8 Isopentenyl diphosphate -> 8 Diphosphate + Undecaprenyl diphosphate  (cytosol)
   Genes: BBOV_IV002310-t26_1-p1
   MetaNetX MNXR105043

22. Heme O synthase (HEMEOS), EC 2.5.1.-
   Farnesyl diphosphate + H2O + Protoheme C34H30FeN4O4 -> Heme O C49H56FeN4O5 + Diphosphate  (cytosol)
   Genes: BBOV_II003260-t26_1-p1
   Rhea 28072, 28071; KEGG R07411; MetaNetX MNXR100596

23. Heme A synthase (HEMEAS), EC 1.3
   H2O + Heme O C49H56FeN4O5 -> 4 H+ + Heme A C49H55FeN4O6  (cytosol)
   KEGG R07412; MetaNetX MNXR100591

24. 1-hydroxy-2-methyl-2-(E)-butenyl 4-diphosphate reductase (ipdp) (IPDPS), EC 1.17.1.2
   1-hydroxy-2-methyl-2-(E)-butenyl 4-diphosphate + H+ + NADH -> H2O + Isopentenyl diphosphate + NAD+  (cytosol)
   Genes: BBOV_III001660-t26_1-p1
   MetaNetX MNXR100874

25. 2C-methyl-D-erythritol 2,4 cyclodiphosphate dehydratase (MECDPDH2)
   2-C-methyl-D-erythritol 2,4-cyclodiphosphate + NADH -> 1-hydroxy-2-methyl-2-(E)-butenyl 4-diphosphate + H2O + NAD+  (cytosol)
   Genes: BBOV_II006930-t26_1-p1
   MetaNetX MNXR101448

26. Thiazole phosphate synthesis (THZPSN)
   ATP + L-Cysteine + 1-deoxy-D-xylulose 5-phosphate + L-Tyrosine -> 4-Hydroxy-benzyl alcohol + 4-Methyl-5-(2-phosphoethyl)-thiazole + L-Alanine + AMP + CO2 + H2O + H+ + Diphosphate  (cytosol)
   Genes: (BBOV_I002290-t26_1-p1 and BBOV_IV003870-t26_1-p1) or BBOV_I002660-t26_1-p1 or BBOV_IV003870-t26_1-p1
   MetaNetX MNXR104858

27. Thiazole phosphate synthesis (THZPSN3)
   ATP + Dehydroglycine + 1-deoxy-D-xylulose 5-phosphate + H+ + IscS with bound sulfur + NADPH -> 4-Methyl-5-(2-phosphoethyl)-thiazole + AMP + CO2 + 2 H2O + IscS sulfur acceptor protein + NADP+ + Diphosphate  (cytosol)
   Genes: BBOV_I002660-t26_1-p1 or BBOV_IV003870-t26_1-p1
   MetaNetX MNXR104861

28. ISC [2Fe-2S] Synthesis (I2FE2SS)
   FADH2 + 2 Fe2+ + 2 IscS with bound sulfur + IscU scaffold protein -> FAD + 6 H+ + 2 IscS sulfur acceptor protein + IscU with bound [2Fe-2S] cluster  (cytosol)
   Genes: (BBOV_I002660-t26_1-p1 and BBOV_IV004050-t26_1-p1) or BBOV_I002660-t26_1-p1 or BBOV_IV004050-t26_1-p1
   MetaNetX MNXR100767

29. ISC [2Fe-2S] Synthesis II (I2FE2SS2)
   FADH2 + 2 Fe2+ + 2 IscS with bound sulfur + IscU with bound [2Fe-2S] cluster -> FAD + 6 H+ + 2 IscS sulfur acceptor protein + IscU with two bound [2Fe-2S] clusters  (cytosol)
   Genes: (BBOV_I002660-t26_1-p1 and BBOV_IV004050-t26_1-p1) or BBOV_I002660-t26_1-p1 or BBOV_IV004050-t26_1-p1
   MetaNetX MNXR100768

30. ISC [4Fe-4S] Reduction (I4FE4SR)
   FADH2 + 2 H+ + IscU with two bound [2Fe-2S] clusters -> FAD + IscU with bound [4Fe-4S] cluster  (cytosol)
   Genes: BBOV_IV004050-t26_1-p1
   MetaNetX MNXR100770

31. ISC [4Fe-4S] Transfer (I4FE4ST)
   4 H+ + IscU with bound [4Fe-4S] cluster -> [4Fe-4S] iron-sulfur cluster + IscU scaffold protein  (cytosol)
   Genes: (BBOV_III007290-t26_1-p1 and BBOV_IV004050-t26_1-p1) or BBOV_III007290-t26_1-p1 or BBOV_IV004050-t26_1-p1
   MetaNetX MNXR100771

32. ISC [2Fe-2S] regeneration (I2FE2SR)
   [2Fe-1S] desulfurated iron-sulfur cluster + IscS with bound sulfur + IscU scaffold protein -> 4 H+ + IscS sulfur acceptor protein + IscU with bound [2Fe-2S] cluster  (cytosol)
   Genes: (BBOV_I002660-t26_1-p1 and BBOV_IV004050-t26_1-p1) or BBOV_I002660-t26_1-p1 or BBOV_IV004050-t26_1-p1
   MetaNetX MNXR100766

33. ISC [2Fe-2S] Transfer (I2FE2ST)
   4 H+ + IscU with bound [2Fe-2S] cluster -> [2Fe-2S] iron-sulfur cluster + IscU scaffold protein  (cytosol)
   Genes: (BBOV_III007290-t26_1-p1 and BBOV_IV004050-t26_1-p1) or BBOV_III007290-t26_1-p1 or BBOV_IV004050-t26_1-p1
   MetaNetX MNXR100769

34. NAD kinase (NADK), EC 2.7.1.23
   ATP + NAD+ -> ADP + H+ + NADP+  (cytosol)
   Genes: BBOV_IV002800-t26_1-p1
   Rhea 18629, 18632; KEGG R00104; MetaNetX MNXR101882

35. Pantothenate kinase (PNTK), EC 2.7.1.33
   ATP + (R)-Pantothenate -> D-4'-Phosphopantothenate + ADP + H+  (cytosol)
   Genes: BBOV_II001350-t26_1-p1
   Rhea 16376, 16375; KEGG R03018; MetaNetX MNXR103050

36. Phosphopantothenate-cysteine ligase (PPNCL2), EC 6.3.2.5
   D-4'-Phosphopantothenate + CTP + L-Cysteine -> N-((R)-4-Phosphopantothenoyl)-L-cysteine + CMP + H+ + Diphosphate  (cytosol)
   Genes: BBOV_III006270-t26_1-p1
   Rhea 19399, 19397; KEGG R04231; MetaNetX MNXR103119

37. Phosphopantothenoylcysteine decarboxylase (PPCDC), EC 4.1.1.36
   N-((R)-4-Phosphopantothenoyl)-L-cysteine + H+ -> CO2 + Pantetheine 4'-phosphate  (cytosol)
   Genes: BBOV_II006900-t26_1-p1
   Rhea 16794, 16793; KEGG R03269; MetaNetX MNXR103098

38. Porphobilinogen synthase (PPBNGS), EC 4.2.1.24
   2 5-Amino-4-oxopentanoate -> 2 H2O + H+ + Porphobilinogen  (cytosol)
   Genes: BBOV_II001120-t26_1-p1
   Rhea 24065, 24064; KEGG R00036; MetaNetX MNXR103095

39. Riboflavin kinase (RBFK), EC 2.7.1.26
   ATP + Riboflavin -> ADP + FMN + H+  (cytosol)
   Genes: BBOV_I003450-t26_1-p1
   Rhea 14360, 14359; KEGG R00549; MetaNetX MNXR103429

40. FMN reductase (FMNRx2), EC 1.5.1.39, 1.5.1.-, 1.5.1.38
   FMN + H+ + NADPH -> Reduced FMN + NADP+  (cytosol)
   Genes: BBOV_I002330-t26_1-p1 or BBOV_IV009350-t26_1-p1
   Rhea 50758, 50757; KEGG R05706; MetaNetX MNXR99597

41. 3-Dimethylubiquinonol 3-methyltransferase (DMQMT), EC 2.1.1.64
   2-Octaprenyl-3-methyl-5-hydroxy-6-methoxy-1,4-benzoquinol + S-Adenosyl-L-methionine -> S-Adenosyl-L-homocysteine + H+ + Ubiquinol-8  (cytosol)
   Genes: BBOV_II007370-t26_1-p1 or BBOV_II007440-t26_1-p1
   Rhea 28681, 28680; MetaNetX MNXR97527

42. Dephospho-CoA kinase (DPCOAK), EC 2.7.1.24
   ATP + Dephospho-CoA -> ADP + CoA + H+  (cytosol)
   Genes: BBOV_IV009580-t26_1-p1
   Rhea 18246, 18247; KEGG R00130; MetaNetX MNXR97762

43. Flavin reductase (FLVR), EC 1.5.1.41, 1.5.1.30
   H+ + NADPH + Riboflavin -> NADP+ + Reduced riboflavin  (cytosol)
   Genes: BBOV_I002330-t26_1-p1 or BBOV_IV009350-t26_1-p1
   Rhea 19377, 19380; KEGG R05707; MetaNetX MNXR99601

44. Octanoate non-lipoylated apo domain ligase (OCTNLL)
   ATP + H+ + Octanoate (n-C8:0) -> AMP + Octanoate (protein bound) + Diphosphate  (cytosol)
   Genes: BBOV_I003930-t26_1-p1
   MetaNetX MNXR102155

45. 3-Oxo-glutaryl-[ACP] methyl ester reductase (OGMEACPR)
   H+ + NADPH + 3-Oxo-glutaryl-[acyl-carrier protein] methyl ester -> 3-Hydroxyglutaryl-[acyl-carrier protein] methyl ester + NADP+  (cytosol)
   Genes: BBOV_III007020-t26_1-p1
   MetaNetX MNXR102160

46. 3-Oxo-pimeloyl-[ACP] methyl ester reductase (OPMEACPR)
   H+ + NADPH + 3-Oxo-pimeloyl-[acyl-carrier protein] methyl ester -> 3-Hydroxypimeloyl-[acyl-carrier protein] methyl ester + NADP+  (cytosol)
   Genes: BBOV_III007020-t26_1-p1
   MetaNetX MNXR102207

47. D-alanine transaminase (ALATA_D2)
   D-Alanine + Pyridoxal 5'-phosphate -> Pyridoxamine 5'-phosphate + Pyruvate  (cytosol)
   Genes: BBOV_IV005840-t26_1-p1
   Rhea 28564, 28562; KEGG R01147; MetaNetX MNXR95697

48. Dihydrofolate reductase (DHFR), EC 1.5.1.3
   7,8-Dihydrofolate + H+ + NADPH -> NADP+ + 5,6,7,8-Tetrahydrofolate  (cytosol)
   Genes: BBOV_II000780-t26_1-p1
   Rhea 15010, 15012; KEGG R00939; MetaNetX MNXR97401

49. FAD reductase (FADRx2), EC 1.5.1.45, 1.5.1.30
   FAD + H+ + NADPH -> FADH2 + NADP+  (cytosol)
   Genes: BBOV_I002330-t26_1-p1 or BBOV_IV009350-t26_1-p1
   Rhea 30152, 30154; KEGG R09520; MetaNetX MNXR99216

50. Gamma-glutamylcysteine synthetase (GLUCYS), EC 6.3.2.2
   ATP + L-Cysteine + L-Glutamate -> ADP + Gamma-L-Glutamyl-L-cysteine + H+ + Phosphate  (cytosol)
   Genes: BBOV_I002580-t26_1-p1
   Rhea 13287, 13286; KEGG R00894; MetaNetX MNXR100074

51. Glutathione synthetase (GTHS), EC 6.3.2.3
   ATP + Gamma-L-Glutamyl-L-cysteine + Glycine -> ADP + Reduced glutathione + H+ + Phosphate  (cytosol)
   Genes: BBOV_IV004820-t26_1-p1
   Rhea 13557, 13560; KEGG R00497; MetaNetX MNXR100450

52. 2-Octaprenylphenol hydroxylase (OPHHX)
   2-Octaprenylphenol + 0.5 O2 -> 2-Octaprenyl-6-hydroxyphenol  (cytosol)
   Genes: BBOV_III006120-t26_1-p1
   MetaNetX MNXR102203

53. 2-octaprenyl-6-hydroxyphenol methylase (OHPHM), EC 2.1.1.222
   2-Octaprenyl-6-hydroxyphenol + S-Adenosyl-L-methionine -> 2-Octaprenyl-6-methoxyphenol + S-Adenosyl-L-homocysteine + H+  (cytosol)
   Genes: BBOV_II007370-t26_1-p1 or BBOV_II007440-t26_1-p1
   Rhea 27771, 27772; KEGG R04988; MetaNetX MNXR102170

54. S-adenosylmethione:2-demthylmenaquinole methyltransferase (menaquinone 8) (AMMQLT8), EC 2.1.1.163
   2-Demethylmenaquinol 8 + S-Adenosyl-L-methionine -> S-Adenosyl-L-homocysteine + H+ + Menaquinol 8  (cytosol)
   Genes: BBOV_III009020-t26_1-p1
   Rhea 30065, 30066; MetaNetX MNXR95819

55. Dihydroneopterin triphosphate pyrophosphatase (DNTPPA), EC 3.6.1.67
   2-Amino-4-hydroxy-6-(erythro-1,2,3-trihydroxypropyl)dihydropteridine triphosphate + H2O -> Dihydroneopterin monophosphate + H+ + Diphosphate  (cytosol)
   Genes: BBOV_II005510-t26_1-p1
   Rhea 25302, 25304; KEGG R04638; MetaNetX MNXR97680

56. Dihydroneopterin monophosphate dephosphorylase (DNMPPA), EC 3.6.1.-
   Dihydroneopterin monophosphate + H2O -> Dihydroneopterin + Phosphate  (cytosol)
   Genes: BBOV_I001930-t26_1-p1 or BBOV_II005510-t26_1-p1
   KEGG R04621; MetaNetX MNXR97679

57. 2-Octaprenyl-6-methoxy-benzoquinol methylase (OMBZLM), EC 2.1.1.201
   2-Octaprenyl-6-methoxy-1,4-benzoquinol + S-Adenosyl-L-methionine -> 2-Octaprenyl-3-methyl-6-methoxy- 1,4-benzoquinol + S-Adenosyl-L-homocysteine + H+  (cytosol)
   Genes: BBOV_III009020-t26_1-p1
   MetaNetX MNXR102178

58. S-adenosylmethione:2-demethylmenaquinone methyltransferase (AMMQT8_2)
   2-Demethylmenaquinone 8 + S-Adenosyl-L-methionine -> S-Adenosyl-L-homocysteine + H+ + Menaquinone 8  (cytosol)
   Genes: BBOV_III009020-t26_1-p1
   MetaNetX MNXR95823

59. SUF [2Fe-2S] Synthesis II (S2FE2SS2)
   ATP + FADH2 + 2 Fe2+ + H2O + SufBCD with bound [2Fe-2S] cluster + 2 SufSE with bound sulfur -> ADP + FAD + 7 H+ + Phosphate + SufBCD with two bound [2Fe-2S] clusters + 2 SufSE sulfur acceptor complex  (cytosol)
   Genes: BBOV_IV003350-t26_1-p1
   MetaNetX MNXR104151

60. SUF Cysteine desulfuration (SCYSDS)
   L-Cysteine + SufSE sulfur acceptor complex -> L-Alanine + SufSE with bound sulfur  (cytosol)
   Genes: BBOV_IV003350-t26_1-p1
   MetaNetX MNXR104298

61. SUF [2Fe-2S] regeneration (S2FE2SR)
   [2Fe-1S] desulfurated iron-sulfur cluster + ATP + H2O + SufBCD scaffold complex + SufSE with bound sulfur -> ADP + 5 H+ + Phosphate + SufBCD with bound [2Fe-2S] cluster + SufSE sulfur acceptor complex  (cytosol)
   Genes: BBOV_IV003350-t26_1-p1
   MetaNetX MNXR104149

62. SUF [2Fe-2S] Synthesis (S2FE2SS)
   ATP + FADH2 + 2 Fe2+ + H2O + SufBCD scaffold complex + 2 SufSE with bound sulfur -> ADP + FAD + 7 H+ + Phosphate + SufBCD with bound [2Fe-2S] cluster + 2 SufSE sulfur acceptor complex  (cytosol)
   Genes: BBOV_IV003350-t26_1-p1
   MetaNetX MNXR104150